Porphyrin and chlorophyll metabolism in Prevotella sp. P5-108
Subsystem of 2024225.0 (lanl/friendlyNets), a genome-scale metabolic model of Prevotella sp. P5-108. It holds 15 reactions and 3 genes.
The model file names no subsystems; reactions are grouped by the subsystem or pathway that their identifiers have in BiGG, VMH, KEGG or MetaCyc, so a group may be only a fragment of its pathway.

reaction | equation | compartment | EC | gene rule | PMID
ATP:cob(I)yrinic acid-a,c-diamide Cobeta-adenosyltransferase | Cob(I)yrinate diamide + ATP + H+ -> Triphosphate + Adenosyl cobyrinate diamide | cytosol | 2.5.1.17 | WP_094466676.1 | -
L-Glutamate:tRNA(Glu) ligase (AMP-forming) | tRNA-Glu + ATP + L-Glutamate -> L-Glutamyl-tRNA-Glu + PPi + AMP + H+ | cytosol | 6.1.1.17, 6.1.1.24 | WP_094421902.1 | -
ATP:cobinamide Cobeta-adenosyltransferase | Cobinamide + ATP + H+ -> Adenosyl cobinamide + Triphosphate | cytosol | 2.5.1.17 | WP_094466676.1 | -
rxn04413 | GTP + Adenosyl cobinamide -> GDP + H+ + Adenosyl cobinamide phosphate | cytosol | 2.7.1.156 | - | -
Adenosyl cobinamide phosphate guanyltransferase | Adenosyl cobinamide phosphate + GTP -> Adenosylcobinamide-GDP + PPi + H+ | cytosol | 2.7.7.62 | - | -
Adenosylcobalamin 5'-phosphate synthase | alpha-Ribazole + Adenosylcobinamide-GDP -> H+ + GMP + Calomide | cytosol | 2.7.8.26 | - | -
ATP:cob(I)alamin Co-beta-adenosyltransferase | ATP + Cbl -> Calomide + Triphosphate | cytosol | 2.5.1.17 | WP_094466676.1 | -
5-aminolevulinate hydro-lyase (adding 5-aminolevulinate and cyclizing; porphobilinogen-forming) | 2 5-Aminolevulinate -> 2 H2O + H+ + Porphobilinogen | cytosol | 4.2.1.24 | - | -
porphobilinogen:(4-[2-carboxyethyl]-3-[carboxymethyl]pyrrol-2-yl)methyltransferase (hydrolysing) | 4 Porphobilinogen + H2O -> 4 NH3 + Hydroxymethylbilane | cytosol | 2.5.1.61, 4.3.1.8 | - | -
Hydroxymethylbilane hydro-lyase(cyclizing) | Hydroxymethylbilane <-> UroporphyrinogenIII + H2O | cytosol | 4.2.1.75 | WP_094387551.1 | -
S-Adenosyl-L-methionine:uroporphyrin-III C-methyltransferase | 2 S-Adenosyl-L-methionine + UroporphyrinogenIII -> 2 S-Adenosyl-homocysteine + H+ + Precorrin 2 | cytosol | 2.1.1.107 | - | -
S-Adenosyl-L-methionine:uroporphyrin-III C-methyltransferase | Precorrin 2 + NAD -> Sirohydrochlorin + NADH + 2 H+ | cytosol | 1.3.1.76 | - | -
S-Adenosyl-L-methionine:uroporphyrin-III C-methyltransferase | Sirohydrochlorin + Fe2+ -> 2 H+ + Siroheme | cytosol | 4.99.1.4 | - | -
Nicotinate-nucleotide:dimethylbenzimidazole phospho-D-ribosyltransferase | Nicotinate ribonucleotide + Dimethylbenzimidazole -> H+ + Niacin + alpha-Ribazole 5'-phosphate | cytosol | 2.4.2.21 | - | -
alpha-ribazole 5-phosphate phosphatase | alpha-Ribazole 5'-phosphate + H2O -> alpha-Ribazole + Phosphate | cytosol | 3.1.3.73 | - | -

Genes: WP_094387551.1, WP_094466676.1, WP_094421902.1